Pathway: Sphingolipid metabolism - Mycoplasmoides gallisepticum NC95_13295-2-2P
KEGG pathway mgs00600
Organism: Mycoplasmoides gallisepticum NC95_13295-2-2P (Prokaryotes > Bacteria > Mycoplasmatota > Mycoplasmoides)
Derived from the reference map by orthology, which does not show that the pathway is active here.
Class: Metabolism > Lipid metabolism

Reactions
GM4 => Galactosylceramide. Galactosylceramide + N-Acetylneuraminate <=> GM4 + H2O (R04018, EC 3.2.1.18). Catalysed by sialidase-1: HFMG95NCA_4313.
GM3 => Lactosylceramide. Lactosylceramide + N-Acetylneuraminate <=> GM3 + H2O (R03491, EC 3.2.1.18). Catalysed by sialidase-1: HFMG95NCA_4313.
